One subsystem of 2_Group2_ENRICHMENT (AuReMe/MeneVal), a genome-scale metabolic model of an organism or community that the file does not name: 10 reactions and 31 genes.
The model file names no subsystems; reactions are grouped by the subsystem or pathway that their identifiers have in BiGG, VMH, KEGG or MetaCyc, so a group may be only a fragment of its pathway.

- formate + H+ -> CO2 + H2 in the cytosol. Formate hydrogenlyase, encoded by (c3282) or (c3284) or (c3283) or (c3281) or (c3279) or (c3280).
- (S)-malate <-> H2O + fumarate in the cytosol. Fumarate hydratase class II, encoded by (c2003) or (c2004) or (c5127).
- a menaquinol + fumarate <-> a menaquinone + succinate in the cytosol. Fumarate reductase 13 kDa hydrophobic protein, encoded by (c5241) or (c5239) or (c5240) or (c5242).
- NAD+ + (S)-malate <-> NADH + oxaloacetate + H+ in the cytosol. NAD-dependent malic enzyme, encoded by (c2751) or (c0885) or (c4396) or (c1912) or (c3991).
- acetyl-CoA + H2O + oxaloacetate -> CoA + H+ + citrate in the cytosol. Citrate synthase, encoded by (c0452) or (c0796) or (c0797).
- citrate <-> H2O + cis-aconitate in the cytosol. Aconitate hydratase 2, encoded by (c0848) or (c1745) or (c0147).
- H2O + cis-aconitate <-> D-threo-isocitrate in the cytosol. cis-aconitate hydratase, encoded by (c0848) or (c1745) or (c0147).
- D-threo-isocitrate + NADP+ <-> 2-oxoglutarate + CO2 + NADPH in the cytosol. Isocitrate dehydrogenase (NADP), encoded by c1517.
- phosphoenolpyruvate + hydrogencarbonate -> phosphate + oxaloacetate in the cytosol. Phosphoenolpyruvate carboxylase, encoded by c4915.
- formate + acetyl-CoA <-> CoA + pyruvate in the cytosol. Putative conserved protein, encoded by (c3103) or (c0908) or (c3872) or (c4537) or (c4537 and c4910) or (c4910).

Subsystem: mixed acid fermentation